One subsystem of Lactobacillus farciminis strain CNCM-I-3699-S (Tjmoutinho/Lactobacillus), a genome-scale metabolic model of Companilactobacillus farciminis: 7 reactions and 10 genes.
The model file names no subsystems; reactions are grouped by the subsystem or pathway that their identifiers have in BiGG, VMH, KEGG or MetaCyc, so a group may be only a fragment of its pathway.

reaction | equation | compartment | EC | gene rule | PMID
D-xylose aldose-ketose-isomerase | Xylose <-> D-Lyxulose | cytosol | 5.3.1.5 | 1612_._27_._peg_._74 | -
UTP:alpha-D-glucose-1-phosphate uridylyltransferase | UTP + Glucose-1-phosphate <-> PPi + UDP-glucose | cytosol | 2.7.7.9 | 1612_._27_._peg_._1370 | -
UDP-glucose:NAD+ 6-oxidoreductase | H2O + 2 NAD + UDP-glucose <-> 2 NADH + 3 H+ + UDPglucuronate | cytosol | 1.1.1.22 | 1612_._27_._peg_._2381 | -
2-Dehydro-3-deoxy-D-gluconate:NAD+ 5-oxidoreductase | NAD + 2-keto-3-deoxygluconate <-> NADH + H+ + 2,5-Diketo-3-deoxy-D-gluconate | cytosol | 1.1.1.125, 1.1.1.127 | 1612_._27_._peg_._1265 or 1612_._27_._peg_._1265 | -
L-Arabitol:NADP+ 1-oxidoreductase | NADP + L-Lyxitol <-> NADPH + H+ + L-Arabinose | cytosol | 1.1.1.21 | 1612_._27_._peg_._1044 or 1612_._27_._peg_._1897 or 1612_._27_._peg_._298 or 1612_._27_._peg_._614 | -
L-Arabinose aldose-ketose-isomerase | L-Arabinose <-> L-Ribulose | cytosol | 5.3.1.4 | 1612_._27_._peg_._214 | -
L-xylulose 1-phosphate glycolaldehyde-lyase (glycerone-phosphate-forming) | L-Xylulose 1-phosphate <-> Glycerone-phosphate + Glycolaldehyde | cytosol | 4.1.2.19 | 1612_._27_._peg_._1102 | -

Subsystem: Pentose and glucuronate interconversions